Path2Models BMID000000142227: Reactions with no subsystem (part 4 of 6)
Organism: Salmonella enterica subsp. enterica serovar Javiana str. CFSAN001992
888 reactions and 583 genes.

- methanol + peptidyl-glutamate <=> a protein-L-glutamate--O5-methyl-ester + H2O in the intracellular. MNXR62022_i (EC 3.1.1.61), encoded by MetaCyc_GH9O_1241_MONOMER.
- precorrin-7: C44H52N4O14 + S-adenosyl-L-methionine <=> precorrin-8X(7-) + S-adenosyl-L-homocysteine + 2 H(+) in the intracellular. RXN-13826, no gene assigned.
- precorrin-6B + S-adenosyl-L-methionine <=> precorrin-7: C44H52N4O14 + S-adenosyl-L-homocysteine + CO(2) + 3 H(+) in the intracellular. RXN-13824, no gene assigned.
- H(+) + precorrin-3A(7-) + S-adenosyl-L-homocysteine <=> S-adenosyl-L-methionine + precorrin-2(7-) in the intracellular. MNXR4115_i (EC 2.1.1.130), no gene assigned.
- 4 H(+) + cobalt-precorrin-2 <=> precorrin-2(7-) + Co(2+) in the intracellular. MNXR63613_i (EC 4.99.1.3), encoded by MetaCyc_GH9O_1078_MONOMER.
- 2 H(+) + NADH(2-) + sirohydrochlorin <=> H(+) + precorrin-2(7-) + NAD(+) in the intracellular. MNXR61936_i (EC 1.3.1.76), encoded by MetaCyc_GH9O_4317_MONOMER.
- H2O + fluoroacetaldehyde + NAD(+) <=> 2 H(+) + NADH(2-) + fluoroacetate in the intracellular. fluoroacetaldehyde:NAD+ oxidoreductase (EC 1.2.1.69), no gene assigned.
- H(+) + NADH(2-) + keto-D-fructuronate <=> D-mannonate + NAD(+) in the intracellular. MNXR37188_i (EC 1.1.1.57), encoded by MetaCyc_GH9O_3906_MONOMER.
- H(+) + NADH(2-) + (5-hydroxyindol-3-yl)acetaldehyde <=> NAD(+) + 5-hydroxytryptophol in the intracellular. MNXR21032_i (EC 1.1.1.1), encoded by MetaCyc_GH9O_1491_MONOMER or MetaCyc_GH9O_1728_MONOMER or MetaCyc_GH9O_2684_MONOMER.
- H(+) + NADH(2-) + D-tagaturonate <=> D-altronate + NAD(+) in the intracellular. MNXR4977_i (EC 1.1.1.58), encoded by MetaCyc_GH9O_3906_MONOMER.
- H(+) + NADH(2-) + a [pyruvate dehydrogenase E2 protein] N6-lipoyl-L-lysine <=> a [pyruvate dehydrogenase E2 protein] N6-dihydrolipoyl-L-lysine + NAD(+) in the intracellular. MNXR24110_i (EC 1.8.1.4), encoded by MetaCyc_GH9O_188_MONOMER or MetaCyc_GH9O_191_MONOMER or MetaCyc_GH9O_2586_MONOMER.
- CoA + a [pyruvate dehydrogenase E2 protein] N6-S-acetyldihydrolipoyl-L-lysine <=> a [pyruvate dehydrogenase E2 protein] N6-dihydrolipoyl-L-lysine + acetyl-CoA(4-) in the intracellular. MNXR24111_i (EC 2.3.1.12), encoded by MetaCyc_GH9O_188_MONOMER or MetaCyc_GH9O_189_MONOMER or MetaCyc_GH9O_2586_MONOMER.
- CoA + a [methyl-Co(III) corrinoid Fe-S protein] + carbon monoxide <=> acetyl-CoA(4-) + a [Co(I) corrinoid Fe-S protein] in the intracellular. MNXR61853_i (EC 2.3.1.169), encoded by MetaCyc_GH9O_5259_MONOMER.
- CoA + 1-O-acetylmaltose <=> acetyl-CoA(4-) + beta-maltose in the intracellular. MNXR37180_i (EC 2.3.1.79), encoded by MetaCyc_GH9O_3095_MONOMER.
- H2O + alpha-maltotriose <=> beta-maltose + alpha-D-glucose in the intracellular. MNXR39720_i (EC 3.2.1.20), encoded by MetaCyc_GH9O_3179_MONOMER or MetaCyc_GH9O_4967_MONOMER.
- starch + H2O <=> glucose + beta-maltose in the intracellular. MNXR61672_i (EC 3.2.1.1), encoded by MetaCyc_GH9O_4542_MONOMER.
- starch + H2O <=> D-glucopyranose + linear maltodextrin + beta-maltose in the intracellular. MNXR62565_i (EC 3.2.1.-), encoded by MetaCyc_GH9O_4542_MONOMER.
- alpha,alpha-trehalose + linear maltodextrin <=> a maltooligosyl-trehalose in the intracellular. MNXR61690_i (EC 3.2.1.141), encoded by MetaCyc_GH9O_4542_MONOMER.
- linear maltodextrin <=> a maltooligosyl-trehalose in the intracellular. MNXR61837_i (EC 5.4.99.15), encoded by MetaCyc_GH9O_1737_MONOMER.
- linear maltodextrin + alpha-D-glucose <=> linear maltodextrin + beta-maltose in the intracellular. MNXR62566_i (EC 2.4.1.25), encoded by MetaCyc_GH9O_4362_MONOMER.
- H2O + glycogen <=> linear maltodextrin in the intracellular. MNXR63227_i (EC 3.2.1.68), encoded by MetaCyc_GH9O_1738_MONOMER.
- beta-D-glucose + alpha-maltoheptaose <=> alpha-maltohexaose + beta-maltose in the intracellular. MNXR39733_i, encoded by MetaCyc_GH9O_4362_MONOMER.
- beta-D-glucose + alpha-maltotetraose <=> alpha-maltotriose + beta-maltose in the intracellular. MNXR39730_i (EC 2.4.1.25), encoded by MetaCyc_GH9O_4362_MONOMER.
- alpha-maltotriose + alpha-D-glucose 1-phosphate(2-) <=> alpha-maltotetraose + phosphate in the intracellular. MNXR39737_i (EC 2.4.1.1), encoded by MetaCyc_GH9O_4363_MONOMER.
- H2O + limit dextrin <=> alpha-maltotetraose + a debranched limit dextrin in the intracellular. MNXR63884_i (EC 3.2.1.33), encoded by MetaCyc_GH9O_4381_MONOMER.
- alpha-D-glucose 1-phosphate(2-) <=> a debranched limit dextrin + phosphate in the intracellular. MNXR37839_i (EC 2.4.1.1), encoded by MetaCyc_GH9O_4363_MONOMER.
- beta-D-glucose + a debranched limit dextrin <=> a limit dextrin with short branches + H2O in the intracellular. MNXR19762_i (EC 3.2.1.33), no gene assigned.
- limit dextrin <=> a limit dextrin with short branches in the intracellular. MNXR63669_i (EC 2.4.1.25), encoded by MetaCyc_GH9O_4362_MONOMER.
- alpha-maltotriose + glucan <=> D-glucopyranose + glucan in the intracellular. MNXR62592_i (EC 2.4.1.25), encoded by MetaCyc_GH9O_4362_MONOMER.
- H2O + alpha-D-glucose 1-phosphate(2-) <=> D-glucopyranose + phosphate in the intracellular. D-Glucose-1-phosphate phosphohydrolase (EC 3.1.3.10), encoded by MetaCyc_GH9O_2429_MONOMER.
- D-glucopyranose <=> keto-D-fructose in the intracellular. MNXR61962_i (EC 5.3.1.5), encoded by MetaCyc_GH9O_4536_MONOMER.
- H2O + D-fructofuranose 1-phosphate(2-) <=> keto-D-fructose + phosphate in the intracellular. MNXR24215_i (EC 3.1.3.-), encoded by MetaCyc_GH9O_3497_MONOMER.
- H(+) + ADP + beta-D-fructofuranose 6-phosphate(2-) <=> keto-D-fructose + ATP in the intracellular. MNXR37417_i (EC 2.7.1.4), encoded by MetaCyc_GH9O_3190_MONOMER.
- H2O + alpha-D-glucose <=> alpha-maltohexaose + alpha-D-glucose in the intracellular. MNXR61734_i (EC 3.2.1.1, 3.2.1.98), encoded by MetaCyc_GH9O_4542_MONOMER.
- H2O + alpha-maltose <=> 2 alpha-D-glucose in the intracellular. MNXR14493_i (EC 3.2.1.107, 3.2.1.20, 3.2.1.22, 3.2.1.48, 3.2.1.84), encoded by MetaCyc_GH9O_4967_MONOMER.
- H2O + alpha-D-glucose <=> alpha-D-glucose + alpha-D-glucose in the intracellular. MNXR62020_i (EC 3.2.1.20), encoded by MetaCyc_GH9O_3179_MONOMER or MetaCyc_GH9O_4967_MONOMER.
- H2O + alpha-D-glucose <=> alpha-maltopentaose + alpha-D-glucose in the intracellular. MNXR61869_i (EC 3.2.1.1), encoded by MetaCyc_GH9O_1185_MONOMER or MetaCyc_GH9O_4542_MONOMER.
- beta-D-glucose + alpha-D-glucose <=> alpha,alpha-trehalose + H2O in the intracellular. MNXR13851_i (EC 3.2.1.28), encoded by MetaCyc_GH9O_1421_MONOMER or MetaCyc_GH9O_4461_MONOMER.
- alpha-D-glucose <=> starch in the intracellular. MNXR63373_i (EC 2.4.1.18), encoded by MetaCyc_GH9O_4382_MONOMER.
- starch + H2O <=> a large-branched glucan in the intracellular. MNXR22478_i (EC 3.2.1.1), encoded by MetaCyc_GH9O_4542_MONOMER.
- alpha-D-glucose <=> glycogen in the intracellular. MNXR61970_i (EC 2.4.1.18), encoded by MetaCyc_GH9O_4382_MONOMER.
- limit dextrin + alpha-D-glucose 1-phosphate(2-) <=> glycogen + phosphate in the intracellular. MNXR61973_i (EC 2.4.1.1), encoded by MetaCyc_GH9O_4378_MONOMER or MetaCyc_GH9O_4363_MONOMER.
- glycogen <=> a glucosylated glycogenin in the intracellular. MNXR22897_i (EC 2.4.1.18), encoded by MetaCyc_GH9O_4382_MONOMER.
- a glucosylated glycogenin + UDP <=> a glucosylated glycogenin + UDP-D-glucose(2-) in the intracellular. MNXR63367_i (EC 2.4.1.11), encoded by MetaCyc_GH9O_4379_MONOMER.
- cellulose + UDP <=> cellulose + UDP-D-glucose(2-) in the intracellular. MNXR61899_i (EC 2.4.1.12), encoded by MetaCyc_GH9O_4482_MONOMER or MetaCyc_GH9O_4484_MONOMER or MetaCyc_GH9O_4485_MONOMER.
- GDP(2-) + a 1,4-β-D-glucan <=> cellulose + GDP-D-glucose in the intracellular. MNXR61898_i (EC 2.4.1.29), encoded by MetaCyc_GH9O_4482_MONOMER or MetaCyc_GH9O_4485_MONOMER.
- cellodextrin <=> cellulose + H2O in the intracellular. MNXR49662_i (EC 3.2.1.4), encoded by MetaCyc_GH9O_4483_MONOMER.
- H(+) + UDP + galactosyl-(glucosyl)3-(heptosyl)3-Kdo2-lipid A-bisphosphate <=> UDP-D-glucose(2-) + galactosyl-(glucosyl)2-(heptosyl)3-Kdo2-lipid A-bisphosphate in the intracellular. MNXR63881_i (EC 2.4.1.58), encoded by MetaCyc_GH9O_4603_MONOMER.
- H(+) + UDP + galactosyl-(glucosyl)2-(heptosyl)3-Kdo2-lipid A-bisphosphate <=> UDP-D-glucose(2-) + galactosyl-glucosyl-(heptosyl)3-Kdo2-lipid A-bisphosphate in the intracellular. MNXR63880_i (EC 2.4.1.73), encoded by MetaCyc_GH9O_4604_MONOMER.
- H(+) + UDP + galactosyl-glucosyl-(heptosyl)3-Kdo2-lipid A-bisphosphate <=> UDP-alpha-D-galactose + glucosyl-(heptosyl)3-Kdo2-lipid A-bisphosphate in the intracellular. MNXR63879_i (EC 2.4.1.44), encoded by MetaCyc_GH9O_4605_MONOMER.
- H(+) + ADP + glucosyl-(heptosyl)3-Kdo2-lipid A-bisphosphate <=> ATP + glucosyl-(heptosyl)3-Kdo2-lipid A-phosphate in the intracellular. MNXR37957_i (EC 2.7.1.-), encoded by MetaCyc_GH9O_4602_MONOMER.
- H(+) + ADP + glucosyl-(heptosyl)3-Kdo2-lipid A-phosphate <=> ADP-L-glycero-beta-D-manno-heptose + glucosyl-(heptosyl)2-Kdo2-lipid A-phosphate in the intracellular. MNXR37956_i (EC 2.4.-.-), encoded by MetaCyc_GH9O_4609_MONOMER.
- H(+) + ADP + glucosyl-(heptosyl)2-Kdo2-lipid A-phosphate <=> ATP + glucosyl-(heptosyl)2-Kdo2-lipid A in the intracellular. MNXR37955_i (EC 2.7.1.-), encoded by MetaCyc_GH9O_4607_MONOMER.
- H(+) + UDP + glucosyl-(heptosyl)2-Kdo2-lipid A <=> UDP-D-glucose(2-) + (heptosyl)2-Kdo2-lipid A in the intracellular. MNXR63878_i (EC 2.4.1.-), encoded by MetaCyc_GH9O_4608_MONOMER.
- H(+) + ADP + (heptosyl)2-Kdo2-lipid A <=> ADP-L-glycero-beta-D-manno-heptose + heptosyl-Kdo2-lipid A in the intracellular. MNXR37951_i (EC 2.-.-.-), encoded by MetaCyc_GH9O_4597_MONOMER or MetaCyc_GH9O_4598_MONOMER.
- H(+) + ADP + lipid A-core <=> ADP-L-glycero-beta-D-manno-heptose + galactosyl-(glucosyl)3-(heptosyl)3-Kdo2-lipid A-bisphosphate in the intracellular. MNXR37961_i (EC 2.4.-.-), no gene assigned.
- 2 H(+) + ADP-L-glycero-beta-D-manno-heptose + Kdo2-lipid A(6-) <=> ADP + heptosyl-Kdo2-lipid A in the intracellular. MNXR37953_i (EC 2.4.-.-), encoded by MetaCyc_GH9O_4598_MONOMER.
- ADP + alpha-D-glucose <=> ADP-D-glucose + alpha-D-glucose in the intracellular. MNXR61972_i (EC 2.4.1.21), encoded by MetaCyc_GH9O_4379_MONOMER.
- a long-linear glucan + alpha-D-glucose <=> a short glucan in the intracellular. MNXR22483_i (EC 2.4.1.25), encoded by MetaCyc_GH9O_4362_MONOMER.
- H2O + a long-linear glucan <=> a short glucan in the intracellular. MNXR22480_i (EC 3.2.1.1), encoded by MetaCyc_GH9O_4542_MONOMER.
- CoA + acetoacetyl-CoA <=> 2 acetyl-CoA(4-) in the intracellular. MNXR61851_i (EC 2.3.1.9), encoded by MetaCyc_GH9O_3749_MONOMER.
- H2O + 3-[(3aS,4S,5R,7aS)-5-hydroxy-7a-methyl-1-oxo-octahydro-1H-inden-4-yl]-3-oxopropanoyl-CoA <=> H(+) + 3-[(3aS,4S,5R,7aS)-5-hydroxy-7a-methyl-1-oxo-octahydro-1H-indene-4-carboxylate + acetyl-CoA(4-) in the intracellular. MNXR22346_i (EC 3.1.2.-), no gene assigned.
- H(+) + NADH(2-) + acetyl-CoA(4-) + acetaldehyde <=> CoA + acetoin + NAD(+) in the intracellular. acetyl-CoA:acetoin O-acetyltransferase (EC 2.3.1.190), encoded by MetaCyc_GH9O_845_MONOMER.
- H(+) + NADH(2-) + oxalatosuccinate(3-) <=> D-threo-isocitrate(3-) + NAD(+) in the intracellular. MNXR5767_i (EC 1.1.1.-, 1.1.1.41), encoded by MetaCyc_GH9O_2273_MONOMER.
- H2O + cis-aconitate(3-) <=> D-threo-isocitrate(3-) in the intracellular. MNXR444_i (EC 4.2.1.3), encoded by MetaCyc_GH9O_1536_MONOMER.
- citrate <=> D-threo-isocitrate(3-) in the intracellular. RXN-14047, encoded by MetaCyc_GH9O_196_MONOMER or MetaCyc_GH9O_1536_MONOMER.
- H(+) + oxalatosuccinate(3-) + NADPH <=> D-threo-isocitrate(3-) + NADP(+) in the intracellular. MNXR5632_i (EC 1.1.1.-, 1.1.1.42), encoded by MetaCyc_GH9O_2273_MONOMER.
- H(+) + NADPH + a 3-oxo-hexanoyl-[acp] <=> an (R)-3-hydroxyhexanoyl-[acp] + NADP(+) in the intracellular. MNXR23864_i (EC 1.1.1.100), encoded by MetaCyc_GH9O_2325_MONOMER.
- H(+) + a cis-delta17-3-oxo-C36:1-[acp] + NADPH <=> a cis-delta17-3-hydroxyC36:1-[acp] + NADP(+) in the intracellular. MNXR64086_i (EC 1.1.1.100), encoded by MetaCyc_GH9O_2325_MONOMER.
- H(+) + NADPH + 3-oxo-eicosatrienoyl-CoA <=> NADP(+) + 3-hydroxy-eicosatrienoyl-CoA in the intracellular. MNXR62733_i (EC 1.1.1.100), encoded by MetaCyc_GH9O_2325_MONOMER.
- H(+) + NADPH + an acetoacetyl-[acp] <=> NADP(+) + a (R)-3-hydroxybutanoyl-[acp] in the intracellular. MNXR23861_i (EC 1.1.1.100), encoded by MetaCyc_GH9O_2325_MONOMER.
- 2,5-didehydro-D-gluconate + NADPH + H(+) <=> 2-dehydro-L-idonate + NADP(+) in the intracellular. RXN0-7020, encoded by MetaCyc_GH9O_3352_MONOMER or MetaCyc_GH9O_3940_MONOMER.
- H(+) + a cis,cis-delta11,23-3-oxo-C42:2-[acp] + NADPH <=> a cis,cis-delta11,23-3-hydroxyC42:2-[acp] + NADP(+) in the intracellular. MNXR64075_i (EC 1.1.1.100), encoded by MetaCyc_GH9O_2325_MONOMER.
- H(+) + NADPH + a 3-oxo-dodecanoyl-[acp] <=> a (R)-3-hydroxydodecanoyl-[acp] + NADP(+) in the intracellular. MNXR23874_i (EC 1.1.1.100), encoded by MetaCyc_GH9O_2325_MONOMER.
- H(+) + a cis,cis-delta5,17-3-oxo-C36:2-[acp] + NADPH <=> a cis,cis-delta5,17-3-hydroxyC36:2[acp] + NADP(+) in the intracellular. MNXR64058_i (EC 1.1.1.100), encoded by MetaCyc_GH9O_2325_MONOMER.
- H(+) + a cis,cis-delta17,35-3-oxo-C54:2-[acp] + NADPH <=> a cis,cis-delta17,35-3-hydroxyC54:2-[acp] + NADP(+) in the intracellular. MNXR64025_i (EC 1.1.1.100), encoded by MetaCyc_GH9O_2325_MONOMER.
- H(+) + NADPH + a 3-oxo-decanoyl-[acp] <=> NADP(+) + an (R)-3-hydroxydecanoyl-[acp] in the intracellular. MNXR23871_i (EC 1.1.1.100), encoded by MetaCyc_GH9O_2325_MONOMER.
- H2O + a trans-Δ2-decenoyl-[acp] <=> an (R)-3-hydroxydecanoyl-[acp] in the intracellular. MNXR20342_i (EC 4.2.1.59), encoded by MetaCyc_GH9O_2488_MONOMER.
- H(+) + a cis,cis-delta9,21-3-oxo-C40:2-[acp] + NADPH <=> a cis,cis-delta9,21-3-hydroxyC40:2-[acp] + NADP(+) in the intracellular. MNXR64037_i (EC 1.1.1.100), encoded by MetaCyc_GH9O_2325_MONOMER.
- H(+) + NADPH + a 3-oxo-octanoyl-[acp] <=> a (R)-3-hydroxyoctanoyl-[acp] + NADP(+) in the intracellular. MNXR23868_i (EC 1.1.1.100), encoded by MetaCyc_GH9O_2325_MONOMER.
- H(+) + NADPH <=> NADP(+) + H2 in the intracellular. hydrogen:NADP+ oxidoreductase (EC 1.12.1.2, 1.12.1.3), encoded by MetaCyc_GH9O_1430_MONOMER or MetaCyc_GH9O_1431_MONOMER or MetaCyc_GH9O_3919_MONOMER or MetaCyc_GH9O_3920_MONOMER or MetaCyc_GH9O_3921_MONOMER or MetaCyc_GH9O_3922_MONOMER.
- 2 H(+) + a reduced hydrogenase 3 <=> an oxidized hydrogenase 3 + H2 in the intracellular. MNXR62576_i, encoded by MetaCyc_GH9O_1430_MONOMER or MetaCyc_GH9O_1431_MONOMER or MetaCyc_GH9O_3919_MONOMER or MetaCyc_GH9O_3920_MONOMER or MetaCyc_GH9O_3921_MONOMER or MetaCyc_GH9O_3922_MONOMER.
- H(+) + a reduced hydrogenase 3 + CO(2) <=> an oxidized hydrogenase 3 + formate in the intracellular. MNXR22038_i, no gene assigned.
- H2O + GTP <=> H(+) + formate + 7,8-dihydroneopterin 3'-triphosphate(4-) in the intracellular. GTP 7,8-8,9-dihydrolase (EC 3.5.4.16), encoded by MetaCyc_GH9O_818_MONOMER.
- 7,8-dihydroneopterin 3'-triphosphate(4-) <=> 7,8-dihydromonapterin triphosphate in the intracellular. MNXR20438_i (EC 5.-.-.-), encoded by MetaCyc_GH9O_3991_MONOMER.
- 3 H2O + 7,8-dihydromonapterin triphosphate <=> 2 H(+) + 7,8-dihydromonapterin + 3 phosphate in the intracellular. MNXR63939_i, no gene assigned.
- glycolaldehyde + 2-amino-6-(hydroxymethyl)-7,8-dihydropteridin-4-ol <=> 7,8-dihydromonapterin in the intracellular. MNXR62226_i (EC 4.1.2.25), encoded by MetaCyc_GH9O_3991_MONOMER.
- H(+) + NADPH + 7,8-dihydromonapterin <=> tetrahydromonapterin + NADP(+) in the intracellular. MNXR63938_i (EC 1.5.1.-), no gene assigned.
- H(+) + a cis,cis-delta13,31-3-oxo-C50:2-[acp] + NADPH <=> a cis,cis-delta13,31-3-hydroxy C50:2-[acp] + NADP(+) in the intracellular. MNXR64011_i (EC 1.1.1.100), encoded by MetaCyc_GH9O_2325_MONOMER.
- H(+) + a 3-oxo-cis-Δ5-dodecenoyl-[acp] + NADPH <=> a 3R-hydroxy cis Δ5-dodecenoyl-[acp] + NADP(+) in the intracellular. MNXR24130_i (EC 1.1.1.100), encoded by MetaCyc_GH9O_2325_MONOMER.
- a trans-Δ3-cis-Δ5-dodecenoyl-[acp] + H2O <=> a 3R-hydroxy cis Δ5-dodecenoyl-[acp] in the intracellular. MNXR24131_i (EC 4.2.1.59), no gene assigned.
- H(+) + NADPH + a 3-oxo-myristoyl-[acp] <=> NADP(+) + an (3R)-3-hydroxymyristoyl-[acp] in the intracellular. MNXR23878_i (EC 1.1.1.100), encoded by MetaCyc_GH9O_2325_MONOMER.
- H2O + a trans tetradec-2-enoyl-[acp] <=> an (3R)-3-hydroxymyristoyl-[acp] in the intracellular. MNXR23879_i (EC 4.2.1.59), encoded by MetaCyc_GH9O_290_MONOMER.
- H(+) + UDP-2,3-bis(3-hydroxytetradecanoyl)-D-glucosamine(2-) + holo-[acyl-carrier protein] <=> UDP-3-O-[(3R)-3-hydroxytetradecanoyl]-D-glucosamine(1-) + an (3R)-3-hydroxymyristoyl-[acp] in the intracellular. MNXR38093_i (EC 2.3.1.191), encoded by MetaCyc_GH9O_288_MONOMER.
- H(+) + a cis-delta7-3-oxo-C26:1-[acp] + NADPH <=> a cis-delta7-3-hydroxyC26:1-[acp] + NADP(+) in the intracellular. MNXR64052_i (EC 1.1.1.100), encoded by MetaCyc_GH9O_2325_MONOMER.
- H(+) + a cis,cis-delta9,27-3-oxo-C46:2-[acp] + NADPH <=> a cis,cis-delta9,27-3-hydroxyC46:2-[acp] + NADP(+) in the intracellular. MNXR64073_i (EC 1.1.1.100), encoded by MetaCyc_GH9O_2325_MONOMER.
- H(+) + a cis,cis-delta15,27-3-oxo-C46:2-[acp] + NADPH <=> a cis,cis-delta15,27-3-hydroxyC46:2-[acp] + NADP(+) in the intracellular. MNXR64065_i (EC 1.1.1.100), encoded by MetaCyc_GH9O_2325_MONOMER.
- H(+) + a cis,cis-delta19,37-3-oxo-C56:2-[acp] + NADPH <=> a cis,cis-delta19,37-3-hydroxy-C56:2-[acp] + NADP(+) in the intracellular. MNXR64059_i (EC 1.1.1.100), encoded by MetaCyc_GH9O_2325_MONOMER.
- H(+) + a cis-delta15-3-oxo-C34:1-[acp] + NADPH <=> a cis-delta15-3-hydroxyC34:1-[acp] + NADP(+) in the intracellular. MNXR64051_i (EC 1.1.1.100), encoded by MetaCyc_GH9O_2325_MONOMER.
- H(+) + a cis-delta13-3-oxo-C32:1-[acp] + NADPH <=> a cis-delta13-3-hydroxyC32:1-[acp] + NADP(+) in the intracellular. MNXR64039_i (EC 1.1.1.100), encoded by MetaCyc_GH9O_2325_MONOMER.
- H(+) + a 3-oxo-petroslinoyl-[acp] + NADPH <=> a (R)-3-hydroxypetroselinoyl-[acp] + NADP(+) in the intracellular. MNXR23888_i (EC 1.1.1.100), encoded by MetaCyc_GH9O_2325_MONOMER.
- H(+) + a 3-oxo-glutaryl-[acp] methyl ester + NADPH <=> a 3R-hydroxyglutaryl-[acp] methyl ester + NADP(+) in the intracellular. MNXR21506_i (EC 1.1.1.100), encoded by MetaCyc_GH9O_2325_MONOMER.
- a 3R-hydroxyglutaryl-[acp] methyl ester <=> an enoylglutaryl-[acp] methyl ester + H2O in the intracellular. MNXR21507_i (EC 4.2.1.59), no gene assigned.
- H(+) + NADPH + 3-oxo-docosapentaenoyl-CoA <=> NADP(+) + 3-hydroxy-docosapentaenoyl-CoA in the intracellular. MNXR62989_i (EC 1.1.1.100), encoded by MetaCyc_GH9O_2325_MONOMER.
- H(+) + NADPH + a 3-oxoacyl-[acp] <=> NADP(+) + a (3R)-3-hydroxyacyl-[acyl-carrier protein] in the intracellular. MNXR19616_i (EC 1.1.1.100), encoded by MetaCyc_GH9O_2325_MONOMER.
- H2O + a trans-2-enoyl-[acyl-carrier protein] <=> a (3R)-3-hydroxyacyl-[acyl-carrier protein] in the intracellular. MNXR19611_i (EC 4.2.1.59), no gene assigned.
- H(+) + NADPH + precorrin-6A <=> NADP(+) + precorrin-6B in the intracellular. MNXR32099_i (EC 1.3.1.54), encoded by MetaCyc_GH9O_1077_MONOMER.
- H(+) + 2 nitrate + NADP(+) <=> 2 nitric oxide + 2 dioxygen + NADPH in the intracellular. nitric oxide, NADPH2:oxygen oxidoreductase (EC 1.14.12.17), encoded by MetaCyc_GH9O_371_MONOMER.
- H2O + 2 an oxidized pseudoazurin + dinitrogen oxide <=> 2 H(+) + a reduced pseudoazurin + 2 nitric oxide in the intracellular. MNXR22275_i (EC 1.7.9.-), encoded by MetaCyc_GH9O_3524_MONOMER.
- H2O + 2 ferricytochrome c + dinitrogen oxide <=> 2 H(+) + 2 a reduced c-type cytochrome + 2 nitric oxide in the intracellular. MNXR62050_i (EC 1.7.2.5), encoded by MetaCyc_GH9O_3523_MONOMER or MetaCyc_GH9O_3524_MONOMER.
- (S)-lactate + 2 ferricytochrome c <=> 2 a reduced c-type cytochrome + pyruvate in the intracellular. MNXR61999_i (EC 1.1.2.3), encoded by MetaCyc_GH9O_4579_MONOMER.
- 3 H(+) + a reduced c-type cytochrome + nitric oxide <=> ferricytochrome c + hydroxylamine in the intracellular. MNXR63083_i (EC 1.7.2.-), no gene assigned.
- 2 H2O + 4 ferricytochrome c <=> 4 a reduced c-type cytochrome + dioxygen in the intracellular. MNXR61914_i (EC 1.9.3.1), no gene assigned.
- H2O + 2 ferricytochrome c + dinitrogen <=> 2 H(+) + 2 a reduced c-type cytochrome + dinitrogen oxide in the intracellular. MNXR62554_i (EC 1.7.2.4), no gene assigned.
- 7 H(+) + nitrite + 6 a reduced c-type cytochrome <=> NH4(+) + 2 H2O + 6 ferricytochrome c in the intracellular. MNXR61471_i (EC 1.7.2.2), encoded by MetaCyc_GH9O_4314_MONOMER.
- H2O + nitric oxide + ferricytochrome c <=> 2 H(+) + nitrite + a reduced c-type cytochrome in the intracellular. MNXR62051_i (EC 1.7.2.1), encoded by MetaCyc_GH9O_4314_MONOMER.
- nitrite + ferricytochrome <=> nitrate + ferrocytochrome in the intracellular. MNXR62049_i (EC 1.9.6.1), encoded by MetaCyc_GH9O_731_MONOMER.
- 7 H(+) + nitrite + 6 a reduced cytochrome c552 <=> 6 an oxidized cytochrome c552 + NH4(+) + 2 H2O in the intracellular. MNXR24220_i (EC 1.7.2.2), encoded by MetaCyc_GH9O_4314_MONOMER or MetaCyc_GH9O_5266_MONOMER.
- H(+) + NH4(+) <=> NH4(+) in the intracellular. MNXR24226_i, no gene assigned.
- H(+) + diphosphate(3-) + N-acetylmuramoyl-L-alanyl-D-isoglutaminyl-N-(β-D-asparaginyl)-L-lysyl-D-alanyl-D-alanine-diphosphoundecaprenyl-N-acetylglucosamine + AMP <=> N-acetylmuramoyl-L-alanyl-D-isoglutaminyl-N-(β-D-asparatyl)-L-lysyl-D-alanyl-D-alanine-diphosphoundecaprenyl-N-acetylglucosamine + NH4(+) + ATP in the intracellular. MNXR21397_i (EC 6.3.1.-), encoded by MetaCyc_GH9O_4811_MONOMER.
- pyrazinecarboxamide + H2O <=> pyrazine-2-carboxylate + NH4(+) in the intracellular. MNXR57681_i (EC 3.5.1.-, 3.5.1.19), encoded by MetaCyc_GH9O_2048_MONOMER.
- 4 H(+) + H2O + 4 porphobilinogen(1-) <=> 4 H(+) + 4 NH4(+) + hydroxymethylbilane in the intracellular. MNXR37222_i (EC 2.5.1.61), encoded by MetaCyc_GH9O_4876_MONOMER.
- H2O + uroporphyrinogen III(8-) <=> hydroxymethylbilane in the intracellular. MNXR32575_i (EC 4.2.1.75), encoded by MetaCyc_GH9O_4875_MONOMER.
- H2O + [tRNAArg2]-adenosine34 <=> NH4(+) + [tRNAArg2]-inosine34 in the intracellular. MNXR24109_i (EC 3.5.4.-), encoded by MetaCyc_GH9O_356_MONOMER.
- 2 H(+) + H2O + dioxygen + 4-Imidazolone-5-propanoate <=> NH4(+) + formate + 4-oxoglutaramate in the intracellular. MNXR63351_i, no gene assigned.
- H2O + 4-deoxy-4-formamido-α-L-arabinopyranosyl ditrans,octacis-undecaprenyl phosphate <=> 4-amino-4-deoxy-alpha-L-arabinopyranosyl ditrans,octacis-undecaprenyl phosphate + formate in the intracellular. MNXR37985_i, no gene assigned.
- 2 4-amino-4-deoxy-alpha-L-arabinopyranosyl ditrans,octacis-undecaprenyl phosphate + Kdo2-lipid A(6-) <=> (beta-L-Ara4N)2-(KDO)2-lipid A(2-) + 2 ditrans,octacis-undecaprenyl phosphate in the intracellular. MNXR63857_i (EC 2.4.2.43), encoded by MetaCyc_GH9O_678_MONOMER.
- UDP + 4-deoxy-4-formamido-α-L-arabinopyranosyl ditrans,octacis-undecaprenyl phosphate <=> UDP-4-deoxy-4-formamido-beta-L-arabinose + ditrans,octacis-undecaprenyl phosphate in the intracellular. MNXR63867_i (EC 2.7.8.30), encoded by MetaCyc_GH9O_681_MONOMER.
- H(+) + N(2)-formyl-N(1)-(5-phospho-D-ribosyl)glycinamide(2-) + ADP + phosphate <=> ATP + formate + N(1)-(5-phospho-D-ribosyl)glycinamide(1-) in the intracellular. glycinamide ribonucleotide transformylase (EC 2.1.2.-), encoded by MetaCyc_GH9O_442_MONOMER or MetaCyc_GH9O_1284_MONOMER.
- H2O + formyl-isoglutamine <=> formate + L-isoglutamine in the intracellular. MNXR22864_i, no gene assigned.
- H2O + octadecanal <=> H(+) + heptadecane + formate in the intracellular. MNXR62898_i (EC 4.1.99.-), no gene assigned.
- H2O + heptadecane + formate + 2 NADP(+) <=> H(+) + octadecanal + dioxygen + 2 NADPH in the intracellular. Octadecanal alkane-lyase (EC 4.1.99.5), no gene assigned.
- H(+) + NADPH + a stearoyl-[acp] <=> octadecanal + NADP(+) + holo-[acyl-carrier protein] in the intracellular. MNXR62451_i (EC 1.2.1.80), no gene assigned.
- a cis-Δ3-decenoyl-[acp] + a malonyl-[acp] <=> a 3-oxo-cis-Δ5-dodecenoyl-[acp] + CO(2) + holo-[acyl-carrier protein] in the intracellular. MNXR37931_i, encoded by MetaCyc_GH9O_590_MONOMER.
- a cis,cis-delta7,25-C44:2-[acp] + a malonyl-[acp] <=> a cis,cis-delta9,27-3-oxo-C46:2-[acp] + CO(2) + holo-[acyl-carrier protein] in the intracellular. MNXR64069_i (EC 2.3.1.179), encoded by MetaCyc_GH9O_590_MONOMER.
- a cis,cis-delta11,29-3-oxo-C48:2-[acp] + CO(2) + holo-[acyl-carrier protein] <=> a cis,cis-delta9,27-C46:2-[acp] + a malonyl-[acp] in the intracellular. MNXR64082_i (EC 2.3.1.179), encoded by MetaCyc_GH9O_590_MONOMER.
- a malonyl-[acp] + a cis,cis-delta19-37-C56:2-[acp] <=> a cis,cis-delta21,39-3-oxo-C58:2-[acp] + CO(2) + holo-[acyl-carrier protein] in the intracellular. MNXR64071_i (EC 2.3.1.179), encoded by MetaCyc_GH9O_590_MONOMER.
- a cis,cis-delta5,17-C36:2-[acp] + a malonyl-[acp] <=> a cis,cis-delta7,19-3-oxo-C38:2-[acp] + CO(2) + holo-[acyl-carrier protein] in the intracellular. MNXR64088_i (EC 2.3.1.179), encoded by MetaCyc_GH9O_590_MONOMER.
- a cis,cis-delta5,23-C42:2-[acp] + a malonyl-[acp] <=> a cis,cis-delta7,25-3-oxo-C44:2-[acp] + CO(2) + holo-[acyl-carrier protein] in the intracellular. MNXR64048_i (EC 2.3.1.179), encoded by MetaCyc_GH9O_590_MONOMER.
- a cis,cis-delta15,27-C46:2-[acp] + a malonyl-[acp] <=> a cis,cis-delta17,29-3-oxo-C48:2-[acp] + CO(2) + holo-[acyl-carrier protein] in the intracellular. MNXR64076_i (EC 2.3.1.179), encoded by MetaCyc_GH9O_590_MONOMER.
- a cis,cis-delta11,29-C48:2-[acp] + a malonyl-[acp] <=> a cis,cis-delta13,31-3-oxo-C50:2-[acp] + CO(2) + holo-[acyl-carrier protein] in the intracellular. MNXR64010_i (EC 2.3.1.179), encoded by MetaCyc_GH9O_590_MONOMER.
- a cis,cis-delta7,19-C38:2-[acp] + a malonyl-[acp] <=> a cis,cis-delta9,21-3-oxo-C40:2-[acp] + CO(2) + holo-[acyl-carrier protein] in the intracellular. MNXR64023_i (EC 2.3.1.179), encoded by MetaCyc_GH9O_590_MONOMER.
- a cis,cis-delta17,35-C54:2-[acp] + a malonyl-[acp] <=> a cis,cis-delta19,37-3-oxo-C56:2-[acp] + CO(2) + holo-[acyl-carrier protein] in the intracellular. MNXR64055_i (EC 2.3.1.179), encoded by MetaCyc_GH9O_590_MONOMER.
- a cis,cis-delta17,29-C48:2-[acp] + a malonyl-[acp] <=> a cis,cis-delta19,31-3-oxo-C50:2-[acp] + CO(2) + holo-[acyl-carrier protein] in the intracellular. MNXR64087_i (EC 2.3.1.179), encoded by MetaCyc_GH9O_590_MONOMER.
- a cis,cis-delta13,25-C44:2-[acp] + a malonyl-[acp] <=> a cis,cis-delta15,27-3-oxo-C46:2-[acp] + CO(2) + holo-[acyl-carrier protein] in the intracellular. MNXR64060_i (EC 2.3.1.179), encoded by MetaCyc_GH9O_590_MONOMER.
- a cis,cis-delta11,23-C42:2-[acp] + a malonyl-[acp] <=> a cis,cis-delta13,25-3-oxo-C44:2-[acp] + CO(2) + holo-[acyl-carrier protein] in the intracellular. MNXR64046_i (EC 2.3.1.179), encoded by MetaCyc_GH9O_590_MONOMER.
- a cis,cis-delta3,15-C34:2-[acp] + a malonyl-[acp] <=> a cis,cis-delta5,17-3-oxo-C36:2-[acp] + CO(2) + holo-[acyl-carrier protein] in the intracellular. MNXR64030_i (EC 2.3.1.179), encoded by MetaCyc_GH9O_590_MONOMER.
- a cis,cis-delta15,33-C52:2-[acp] + a malonyl-[acp] <=> a cis,cis-delta17,35-3-oxo-C54:2-[acp] + CO(2) + holo-[acyl-carrier protein] in the intracellular. MNXR64090_i (EC 2.3.1.179), encoded by MetaCyc_GH9O_590_MONOMER.
- a cis,cis-delta3,21-C40:2-[acp] + a malonyl-[acp] <=> a cis,cis-delta5,23-3-oxo-C42:2-[acp] + CO(2) + holo-[acyl-carrier protein] in the intracellular. MNXR64081_i (EC 2.3.1.179), encoded by MetaCyc_GH9O_590_MONOMER.
- a cis,cis-delta11,23-3-oxo-C42:2-[acp] + CO(2) + holo-[acyl-carrier protein] <=> a cis,cis-delta9,21-C40:2-[acp] + a malonyl-[acp] in the intracellular. MNXR64070_i (EC 2.3.1.179), encoded by MetaCyc_GH9O_590_MONOMER.
- a cis,cis-delta13,31-C50:2-[acp] + a malonyl-[acp] <=> a cis,cis-delta15,33-3-oxo-C52:2-[acp] + CO(2) + holo-[acyl-carrier protein] in the intracellular. MNXR64016_i (EC 2.3.1.179), encoded by MetaCyc_GH9O_590_MONOMER.
- CO(2) + a 3-oxo-palmitoyl-[acp] + holo-[acyl-carrier protein] <=> a myristoyl-[acp] + a malonyl-[acp] in the intracellular. MNXR37885_i (EC 2.3.1.41), no gene assigned.
- holo-[acyl-carrier protein] + Kdo2-lipid A(6-) <=> (KDO)2-(lauroyl)-lipid IVA + a myristoyl-[acp] in the intracellular. MNXR37201_i (EC 2.3.1.-), encoded by MetaCyc_GH9O_1275_MONOMER.
- (KDO)2-(palmitoleoyl-myristoyl)-lipid A + holo-[acyl-carrier protein] <=> a myristoyl-[acp] + (KDO)2-(palmitoleoyl)-lipid IVA in the intracellular. MNXR37202_i (EC 2.3.1.-), encoded by MetaCyc_GH9O_1275_MONOMER.
- ATP + myristate + holo-[acyl-carrier protein] <=> diphosphate(3-) + AMP + a myristoyl-[acp] in the intracellular. MNXR62884_i (EC 6.2.1.20), no gene assigned.
- diphosphate(3-) + (Z)-15-tetracosenoyl-CoA + AMP <=> CoA + ATP + nervonate in the intracellular. MNXR55353_i (EC 6.2.1.3), encoded by MetaCyc_GH9O_1395_MONOMER.
- diphosphate(3-) + AMP + a 3-methyl-branched 2,3,4-saturated fatty acyl-CoA <=> CoA + ATP + a 3-methyl-branched 2,3,4-saturated fatty acid in the intracellular. MNXR64141_i (EC 6.2.1.-), encoded by MetaCyc_GH9O_1395_MONOMER.
- diphosphate(3-) + AMP + linoleoyl-CoA(4-) <=> CoA + linoleate + ATP in the intracellular. MNXR2015_i (EC 6.2.1.3), encoded by MetaCyc_GH9O_1395_MONOMER.
- a 2-methyl branched 2,3,4-saturated fatty acid: + CoA + ATP <=> a 2-methyl branched 2,3,4-saturated fatty acyl-CoA: + diphosphate(3-) + AMP in the intracellular. RXN66-483, encoded by MetaCyc_GH9O_1395_MONOMER.